Lactobacillus_SEED_model (SizheQiu/LbPtEPS): Retinol metabolism
Organism: an organism or community that the file does not name
4 reactions and 6 genes.
The model file names no subsystems; reactions are grouped by the subsystem or pathway that their identifiers have in BiGG, VMH, KEGG or MetaCyc, so a group may be only a fragment of its pathway.

1. Palmitoyl-CoA:retinol O-acyltransferase (rxn01701_c0), EC 2.3.1.76
   Palmitoyl-CoA + Retinol ⇌ CoA + Retinol palmitate  (cytosol_0)
   Genes: 1_622

2. Acyl-CoA:retinol O-acyltransferase (rxn06160_c0), EC 2.3.1.76
   Retinol + Acyl-CoA ⇌ CoA + H+ + Retinyl ester  (cytosol_0)
   Genes: 1_622

3. Retinol:NAD+ oxidoreductase (rxn01530_c0), EC 1.1.1.1, 1.1.1.105
   NAD + Retinol ⇌ NADH + H+ + Retinal  (cytosol_0)
   Genes: 1_1426 or 1_3110 or 1_282 or 1_2411 or 1_2565

4. Palmitoyl-CoA:retinol O-acyltransferase (rxn11892_c0), EC 2.3.1.76
   Palmitoyl-CoA + 11-cis-Retinol ⇌ CoA + 11-cis-Retinyl palmitate  (cytosol_0)
   Genes: 1_622

Genes: 1_622, 1_1426, 1_3110, 1_282, 1_2411, 1_2565